Path2Models BMID000000141698: Reactions with no subsystem (part 2 of 3)
Organism: Haemophilus influenzae F3031
499 reactions and 263 genes.

reaction | equation | compartment | EC | gene rule | PMID
MNXR19616_i | H(+) + NADPH + a 3-oxoacyl-[acp] <=> NADP(+) + a (3R)-3-hydroxyacyl-[acyl-carrier protein] | intracellular | 1.1.1.100 | MetaCyc_GJN7_1819_MONOMER | -
MNXR19611_i | H2O + a trans-2-enoyl-[acyl-carrier protein] <=> a (3R)-3-hydroxyacyl-[acyl-carrier protein] | intracellular | 4.2.1.59 | - | -
MNXR64024_i | H(+) + a cis,cis-delta5,23-3-oxo-C42:2-[acp] + NADPH <=> a cis,cis-delta5,23-3-hydroxyC42:2-[acp] + NADP(+) | intracellular | 1.1.1.100 | MetaCyc_GJN7_1819_MONOMER | -
MNXR64017_i | H(+) + a cis,cis-delta15,33-3-oxo-C52:2-[acp] + NADPH <=> a cis,cis-delta15,33-3-hydroxy C52:2-[acp] + NADP(+) | intracellular | 1.1.1.100 | MetaCyc_GJN7_1819_MONOMER | -
MNXR64080_i | H(+) + a cis-delta5-3-oxo-C24:1-[acp] + NADPH <=> a cis-delta5-3-hydroxyC24:1-[acp] + NADP(+) | intracellular | 1.1.1.100 | - | -
MNXR64056_i | H(+) + a cis,cis-delta7,25-3-oxo-C44:2-[acp] + NADPH <=> a cis,cis-delta7,25-3-hydroxyC44:2-[acp] + NADP(+) | intracellular | 1.1.1.100 | MetaCyc_GJN7_1819_MONOMER | -
MNXR62742_i | H(+) + NADPH + a 3-oxo-docosapentaenoyl [acp] <=> NADP(+) + 3R-hydroxy-docosapentaenoyl [acp] | intracellular | 1.1.1.100 | - | -
MNXR20969_i | H(+) + a 3-oxo-cis-Δ9-hexadecenoyl-[acp] + NADPH <=> a 3R-hydroxy cis Δ9-hexadecenoyl-[acp] + NADP(+) | intracellular | 1.1.1.100 | - | -
MNXR20970_i | a 3R-hydroxy cis Δ9-hexadecenoyl-[acp] <=> a trans-Δ3-cis-Δ9-hexadecenoyl-[acp] + H2O | intracellular | 4.2.1.59 | - | -
MNXR23864_i | H(+) + NADPH + a 3-oxo-hexanoyl-[acp] <=> an (R)-3-hydroxyhexanoyl-[acp] + NADP(+) | intracellular | 1.1.1.100 | - | -
MNXR64086_i | H(+) + a cis-delta17-3-oxo-C36:1-[acp] + NADPH <=> a cis-delta17-3-hydroxyC36:1-[acp] + NADP(+) | intracellular | 1.1.1.100 | - | -
MNXR62733_i | H(+) + NADPH + 3-oxo-eicosatrienoyl-CoA <=> NADP(+) + 3-hydroxy-eicosatrienoyl-CoA | intracellular | 1.1.1.100 | MetaCyc_GJN7_1819_MONOMER | -
MNXR23861_i | H(+) + NADPH + an acetoacetyl-[acp] <=> NADP(+) + a (R)-3-hydroxybutanoyl-[acp] | intracellular | 1.1.1.100 | MetaCyc_GJN7_1819_MONOMER | -
MNXR62989_i | H(+) + NADPH + 3-oxo-docosapentaenoyl-CoA <=> NADP(+) + 3-hydroxy-docosapentaenoyl-CoA | intracellular | 1.1.1.100 | MetaCyc_GJN7_1819_MONOMER | -
MNXR23862_i | H(+) + NADPH + a crotonyl-[acp] <=> NADP(+) + a butyryl-[acp] | intracellular | 1.3.1.39 | MetaCyc_GJN7_401_MONOMER | -
MNXR23948_i | H(+) + NADH(2-) + a crotonyl-[acp] <=> a butyryl-[acp] + NAD(+) | intracellular | 1.3.1.9 | - | -
MNXR23952_i | H(+) + NADH(2-) + a trans dodec-2-enoyl-[acp] <=> a dodecanoyl-[acp] + NAD(+) | intracellular | 1.3.1.9 | - | -
MNXR23876_i | H(+) + NADPH + a trans dodec-2-enoyl-[acp] <=> NADP(+) + a dodecanoyl-[acp] | intracellular | 1.3.1.39 | MetaCyc_GJN7_401_MONOMER | -
MNXR37884_i | CO(2) + a 3-oxo-myristoyl-[acp] + holo-[acyl-carrier protein] <=> a dodecanoyl-[acp] + a malonyl-[acp] | intracellular | 2.3.1.41 | - | -
MNXR37883_i | CO(2) + a 3-oxo-dodecanoyl-[acp] + holo-[acyl-carrier protein] <=> a decanoyl-[acp] + a malonyl-[acp] | intracellular | 2.3.1.41 | - | -
MNXR23951_i | H(+) + NADH(2-) + a trans-Δ2-decenoyl-[acp] <=> a decanoyl-[acp] + NAD(+) | intracellular | 1.3.1.9 | - | -
MNXR23872_i | H(+) + NADPH + a trans-Δ2-decenoyl-[acp] <=> NADP(+) + a decanoyl-[acp] | intracellular | 1.3.1.39 | MetaCyc_GJN7_401_MONOMER | -
MNXR23869_i | H(+) + NADPH + a trans oct-2-enoyl-[acp] <=> NADP(+) + an octanoyl-[acp] | intracellular | 1.3.1.39 | MetaCyc_GJN7_401_MONOMER | -
MNXR23950_i | H(+) + NADH(2-) + a trans oct-2-enoyl-[acp] <=> an octanoyl-[acp] + NAD(+) | intracellular | 1.3.1.9 | - | -
MNXR37882_i | CO(2) + a 3-oxo-decanoyl-[acp] + holo-[acyl-carrier protein] <=> an octanoyl-[acp] + a malonyl-[acp] | intracellular | 2.3.1.41 | - | -
MNXR37881_i | CO(2) + a 3-oxo-octanoyl-[acp] + holo-[acyl-carrier protein] <=> a malonyl-[acp] + a hexanoyl-[acp] | intracellular | 2.3.1.41 | - | -
MNXR62388_i | a 3-oxo-glutaryl-[acp] methyl ester + CoA + CO(2) <=> a malonyl-[acp] + malonyl-CoA methyl ester | intracellular | 2.3.1.180 | - | -
MNXR62389_i | S-adenosyl-L-homocysteine + malonyl-CoA methyl ester <=> S-adenosyl-L-methionine + malonyl-CoA | intracellular | 2.1.1.197 | - | -
MNXR63875_i | a biotinylated [BCCP dimer] + malonyl-CoA <=> a carboxylated-biotinylated [BCCP dimer] + acetyl-CoA(4-) | intracellular | 6.4.1.2 | MetaCyc_GJN7_1167_MONOMER | -
MNXR20175_i | H(+) + a carboxylated-biotinylated [BCCP dimer] + ADP + phosphate <=> ATP + bicarbonate + a biotinylated [BCCP dimer] | intracellular | 6.3.4.14 | MetaCyc_GJN7_1166_MONOMER | -
MNXR61852_i | H(+) + ADP + phosphate + malonyl-CoA <=> acetyl-CoA(4-) + ATP + bicarbonate | intracellular | 6.4.1.2 | MetaCyc_GJN7_1166_MONOMER or MetaCyc_GJN7_1167_MONOMER | -
MNXR6776_i | oxaloacetate + phosphate <=> bicarbonate + phosphoenolpyruvate | intracellular | 4.1.1.31 | MetaCyc_GJN7_950_MONOMER | -
MNXR1067_i: R07641 | 2 H(+) + carbamoyl phosphate(2-) + 2 ADP + phosphate <=> NH4(+) + 2 ATP + bicarbonate | intracellular | 6.3.4.16, 6.3.5.5 | - | -
MNXR14767_i: Cystathionine L-homocysteine-lyase (deaminating) | H2O + cystathionine <=> homocysteine zwitterion + NH4(+) + pyruvate | intracellular | 4.4.1.8 | HIBPF04421 | -
MNXR24109_i | H2O + [tRNAArg2]-adenosine34 <=> NH4(+) + [tRNAArg2]-inosine34 | intracellular | 3.5.4.- | MetaCyc_GJN7_1262_MONOMER | -
MNXR62931_i | H(+) + 2-iminoacetate + H2O <=> NH4(+) + glyoxylate | intracellular | 1.4.3.19 | - | -
MNXR3074_i | D-threo-isocitrate(3-) <=> succinate(2-) + glyoxylate | intracellular | 4.1.3.1 | - | -
MNXR56677_i: succinate:acceptor oxidoreductase | AH2 + fumarate(2-) <=> succinate(2-) + an oxidized electron acceptor | intracellular | 1.3.99.1 | HIBPF14730 or HIBPF14740 or HIBPF14750 or HIBPF14760 or MetaCyc_GJN7_1329_MONOMER or MetaCyc_GJN7_1330_MONOMER | -
MNXR59494_i: donor:hydrogen-peroxide oxidoreductase | 2 H2O + an oxidized electron acceptor <=> hydrogen peroxide + AH2 | intracellular | 1.11.1.16, 1.11.1.21, 1.11.1.7 | MetaCyc_GJN7_1235_MONOMER | -
MNXR63289_i | H(+) + 2-acetyllactate + an oxidized electron acceptor <=> CO(2) + butane-2,3-dione + AH2 | intracellular | - | - | -
MNXR57578_i | 2 H(+) + 2-iminoacetate + 5'-deoxyadenosine + L-methionine zwitterion + 4-methylphenol + an oxidized electron acceptor <=> S-adenosyl-L-methionine + AH2 + L-tyrosine zwitterion | intracellular | 4.1.99.19 | - | -
MNXR62000_i | pyruvate + AH2 <=> (S)-lactate + an oxidized electron acceptor | intracellular | - | MetaCyc_GJN7_1892_MONOMER | -
MNXR56309_i: NADH:acceptor oxidoreductase | H(+) + NADH(2-) + an oxidized electron acceptor <=> AH2 + NAD(+) | intracellular | 1.6.99.3, 1.6.99.5 | MetaCyc_GJN7_1412_MONOMER | -
MNXR62680_i | AH2 + (2E)-3-[(3aS,4S,5R,7aS)-5-hydroxy-7a-methyl-1-oxo-octahydro-1H-inden-4-yl]prop-2-enoyl-CoA <=> 5-hydroxy-3-[(3aS,4S,5R,7aS)-7a-methyl-1,5-dioxo-octahydro-1H-inden-4-yl]propanoyl-CoA + an oxidized electron acceptor | intracellular | 1.3.99.- | - | -
MNXR22342_i | H(+) + NADPH + 3-[(3aS,4S,7aS)-7a-methyl-1,5-dioxo-octahydro-1H-inden-4-yl]propanoyl-CoA <=> 5-hydroxy-3-[(3aS,4S,5R,7aS)-7a-methyl-1,5-dioxo-octahydro-1H-inden-4-yl]propanoyl-CoA + NADP(+) | intracellular | 1.1.1.145 | - | -
MNXR23866_i | H(+) + NADPH + a trans hex-2-enoyl-[acp] <=> NADP(+) + a hexanoyl-[acp] | intracellular | 1.3.1.39 | MetaCyc_GJN7_401_MONOMER | -
MNXR23949_i | H(+) + NADH(2-) + a trans hex-2-enoyl-[acp] <=> a hexanoyl-[acp] + NAD(+) | intracellular | 1.3.1.9 | - | -
MNXR23934_i | H(+) + NADH(2-) + a trans-octadec-2-enoyl-[acp] <=> a stearoyl-[acp] + NAD(+) | intracellular | 1.3.1.9 | - | -
RXN3O-5293 | a stearoyl-[acp] + NADP(+) <=> a trans-octadec-2-enoyl-[acp] + NADPH + H(+) | intracellular | - | - | -
MNXR63775_i | H2O + a stearoyl-[acp] <=> H(+) + stearate + holo-[acyl-carrier protein] | intracellular | 3.1.2.14 | - | -
MNXR38007_i | 1-palmitoyl-sn-glycerol 3-phosphate + a palmitoyl-[acp] <=> dipalmitoyl phosphatidate + holo-[acyl-carrier protein] | intracellular | 2.3.1.51 | - | -
MNXR23954_i | H(+) + NADH(2-) + a trans hexadecenoyl-[acp] <=> a palmitoyl-[acp] + NAD(+) | intracellular | 1.3.1.9 | - | -
MNXR23883_i | H(+) + NADPH + a trans hexadecenoyl-[acp] <=> a palmitoyl-[acp] + NADP(+) | intracellular | 1.3.1.39 | - | -
MNXR63788_i | H(+) + a palmitoyl-[acp] + malonyl-CoA <=> a 3-oxo-stearoyl-[acp] + CoA + CO(2) | intracellular | 2.3.1.41 | - | -
MNXR14641_i: 2-oxo-acid carboxy-lyase (aldehyde-forming) | H(+) + a 2-oxocarboxylate <=> CO(2) + aldehyde | intracellular | 4.1.1.1 | MetaCyc_GJN7_1211_MONOMER | -
MNXR24112_i | H(+) + pyruvate + a [pyruvate dehydrogenase E2 protein] N6-lipoyl-L-lysine <=> CO(2) + a [pyruvate dehydrogenase E2 protein] N6-S-acetyldihydrolipoyl-L-lysine | intracellular | 1.2.4.1 | - | -
MNXR62612_i | Thiamine diphosphate + a [pyruvate dehydrogenase E2 protein] N6-S-acetyldihydrolipoyl-L-lysine <=> a [pyruvate dehydrogenase E2 protein] N6-lipoyl-L-lysine + 2-Hydroxyethyl-ThPP | intracellular | - | - | -
MNXR24110_i | H(+) + NADH(2-) + a [pyruvate dehydrogenase E2 protein] N6-lipoyl-L-lysine <=> a [pyruvate dehydrogenase E2 protein] N6-dihydrolipoyl-L-lysine + NAD(+) | intracellular | 1.8.1.4 | - | -
MNXR24111_i | CoA + a [pyruvate dehydrogenase E2 protein] N6-S-acetyldihydrolipoyl-L-lysine <=> a [pyruvate dehydrogenase E2 protein] N6-dihydrolipoyl-L-lysine + acetyl-CoA(4-) | intracellular | 2.3.1.12 | MetaCyc_GJN7_549_MONOMER | -
MNXR20687_i | acetoacetate + L-3-aminobutanoyl-CoA(3-) <=> acetyl-CoA(4-) + (5S)-5-amino-3-oxohexanoic acid zwitterion | intracellular | - | - | -
MNXR61851_i | CoA + acetoacetyl-CoA <=> 2 acetyl-CoA(4-) | intracellular | 2.3.1.9 | - | -
MNXR63000_i | H(+) + CoA + H2O + N-acetylglutaminylglutamine <=> acetyl-CoA(4-) + 2 L-glutamine zwitterion | intracellular | - | - | -
MNXR22346_i | H2O + 3-[(3aS,4S,5R,7aS)-5-hydroxy-7a-methyl-1-oxo-octahydro-1H-inden-4-yl]-3-oxopropanoyl-CoA <=> H(+) + 3-[(3aS,4S,5R,7aS)-5-hydroxy-7a-methyl-1-oxo-octahydro-1H-indene-4-carboxylate + acetyl-CoA(4-) | intracellular | 3.1.2.- | - | -
MNXR63001_i | L-glutamate + N-acetylglutaminylglutamine amide <=> L-glutamine zwitterion + N-acetylglutaminylglutamine | intracellular | - | MetaCyc_GJN7_1004_MONOMER or MetaCyc_GJN7_1123_MONOMER | -
RXN-13854 | NH4(+) + 2 H2O + 3 NAD(+) <=> nitrite + 3 NADH(2-) + 4 H(+) | intracellular | - | MetaCyc_GJN7_1099_MONOMER or MetaCyc_GJN7_1100_MONOMER | -
MNXR22349_i | NADH(2-) + H2O <=> (6R)-6beta-hydroxy-1,4,5,6-tetrahydronicotinamide adenine dinucleotide | intracellular | - | - | -
MNXR26379_i | 2 H(+) + NADH(2-) + urate <=> 9H-xanthine + H2O + NAD(+) | intracellular | 1.17.1.4 | - | -
MNXR63912_i | H(+) + NADH(2-) + L-glutamine residue <=> an ubiquinol + NAD(+) | intracellular | 1.6.5.3, 1.6.5.9 | MetaCyc_GJN7_1412_MONOMER | -
MNXR64189_i | succinate(2-) + L-glutamine residue <=> an ubiquinol + fumarate(2-) | intracellular | 1.3.5.1 | MetaCyc_GJN7_1327_MONOMER | -
MNXR61449_i | 2 a reduced c-type cytochrome + L-glutamine residue <=> an ubiquinol + 2 ferricytochrome c | intracellular | 1.10.2.2 | - | -
MNXR63900_i | L-glutamine residue + sn-glycerol 3-phosphate(2-) <=> an ubiquinol + glycerone phosphate | intracellular | 1.1.5.3 | MetaCyc_GJN7_1458_MONOMER or MetaCyc_GJN7_1560_MONOMER | -
MNXR63948_i | (S)-dihydroorotate + L-glutamine residue <=> an ubiquinol + orotate | intracellular | 1.3.5.2, 1.3.99.11 | MetaCyc_GJN7_683_MONOMER | -
MNXR63940_i | nitrite + H2O + L-glutamine residue <=> an ubiquinol + nitrate | intracellular | 1.7.99.4 | MetaCyc_GJN7_280_MONOMER | -
MNXR62045_i | 5 H(+) + NADH(2-) + L-glutamine residue <=> 4 H(+) + an ubiquinol + NAD(+) | intracellular | 1.6.5.3 | MetaCyc_GJN7_501_MONOMER or MetaCyc_GJN7_1412_MONOMER | -
MNXR22345_i | H(+) + NADH(2-) + 3-[(3aS,4S,5R,7aS)-5-hydroxy-7a-methyl-1-oxo-octahydro-1H-inden-4-yl]-3-oxopropanoyl-CoA <=> NAD(+) + 3-[(3aS,4S,5R,7aS)-5-hydroxy-7a-methyl-1-oxo-octahydro-1H-inden-4-yl]-3-hydroxypropanoyl-CoA | intracellular | 1.1.1.35 | - | -
MNXR22344_i | H2O + (2E)-3-[(3aS,4S,5R,7aS)-5-hydroxy-7a-methyl-1-oxo-octahydro-1H-inden-4-yl]prop-2-enoyl-CoA <=> 3-[(3aS,4S,5R,7aS)-5-hydroxy-7a-methyl-1-oxo-octahydro-1H-inden-4-yl]-3-hydroxypropanoyl-CoA | intracellular | 4.2.1.- | - | -
MNXR23378_i | H(+) + NADH(2-) + a [glycine-cleavage complex H protein] N6-lipoyl-L-lysine <=> a [glycine-cleavage complex H protein] N6-dihydrolipoyl-L-lysine + NAD(+) | intracellular | 1.8.1.4 | MetaCyc_GJN7_548_MONOMER | -
MNXR20390_i | a [glycine-cleavage complex H protein] N6-aminomethyldihydrolipoyl-L-lysine + (6S)-5,6,7,8-tetrahydrofolate <=> a [glycine-cleavage complex H protein] N6-dihydrolipoyl-L-lysine + NH4(+) + (6R)-5,10-methylenetetrahydrofolate | intracellular | 2.1.2.10 | - | -
MNXR18591_i: R09093 | (6R)-5,10-methylenetetrahydrofolate + H2O <=> formaldehyde + (6S)-5,6,7,8-tetrahydrofolate | intracellular | - | - | -
MNXR4427_i: methanol:hydrogen-peroxide oxidoreductase | 2 H2O + formaldehyde <=> methanol + hydrogen peroxide | intracellular | 1.11.1.21, 1.11.1.6, 1.11.1.7 | HIBPF13770 | -
MNXR62026_i | (6S)-5,6,7,8-tetrahydrofolate + N-formylmethionyl-tRNA(fMet) <=> 10-formyltetrahydrofolate(2-) + L-methionyl-tRNA(fMet) | intracellular | 2.1.2.9 | MetaCyc_GJN7_1521_MONOMER | -
MNXR24226_i | H(+) + NH4(+) <=> NH4(+) | intracellular | - | - | -
MNXR61471_i | 7 H(+) + nitrite + 6 a reduced c-type cytochrome <=> NH4(+) + 2 H2O + 6 ferricytochrome c | intracellular | 1.7.2.2 | MetaCyc_GJN7_1099_MONOMER or MetaCyc_GJN7_1100_MONOMER | -
MNXR62554_i | H2O + 2 ferricytochrome c + dinitrogen <=> 2 H(+) + 2 a reduced c-type cytochrome + dinitrogen oxide | intracellular | 1.7.2.4 | - | -
MNXR62050_i | H2O + 2 ferricytochrome c + dinitrogen oxide <=> 2 H(+) + 2 a reduced c-type cytochrome + 2 nitric oxide | intracellular | 1.7.2.5 | - | -
MNXR62051_i | H2O + nitric oxide + ferricytochrome c <=> 2 H(+) + nitrite + a reduced c-type cytochrome | intracellular | 1.7.2.1 | MetaCyc_GJN7_1099_MONOMER or MetaCyc_GJN7_1100_MONOMER | -
MNXR61914_i | 2 H2O + 4 ferricytochrome c <=> 4 a reduced c-type cytochrome + dioxygen | intracellular | 1.9.3.1 | MetaCyc_GJN7_1093_MONOMER | -
MNXR63083_i | 3 H(+) + a reduced c-type cytochrome + nitric oxide <=> ferricytochrome c + hydroxylamine | intracellular | 1.7.2.- | - | -
MNXR61999_i | (S)-lactate + 2 ferricytochrome c <=> 2 a reduced c-type cytochrome + pyruvate | intracellular | 1.1.2.3 | MetaCyc_GJN7_1892_MONOMER | -
MNXR56370_i: 2-Acetolactate pyruvate-lyase (carboxylating) | pyruvate + 2-Hydroxyethyl-ThPP <=> H(+) + 2-acetyllactate + Thiamine diphosphate | intracellular | 2.2.1.6 | HIBPF09870 or HIBPF09880 or HIBPF15700 | -
MNXR61446_i | 2 H(+) + 2 a reduced cytochrome c-553 + pyruvate <=> 2 an oxidized cytochrome c-553 + (R)-lactate | intracellular | 1.1.2.5 | MetaCyc_GJN7_533_MONOMER | -
MNXR49244_i | pyruvate + an electron-transfer-related quinol <=> an electron-transfer-related quinone + (R)-lactate | intracellular | 1.1.5.- | MetaCyc_GJN7_533_MONOMER | -
MNXR49865_i | glycerone phosphate + an electron-transfer-related quinol <=> an electron-transfer-related quinone + sn-glycerol 3-phosphate(2-) | intracellular | 1.1.5.3 | MetaCyc_GJN7_1458_MONOMER or MetaCyc_GJN7_1560_MONOMER | -
MNXR49847_i | H(+) + an electron-transfer-related quinone + NADPH <=> NADP(+) + an electron-transfer-related quinol | intracellular | 1.6.5.10 | MetaCyc_GJN7_1490_MONOMER | -
MNXR35716_i: NADPH2:quinone oxidoreductase | a quinone + NADPH <=> NADP(+) + semiquinone | intracellular | 1.6.5.5 | MetaCyc_GJN7_1490_MONOMER | -
MNXR20718_i | an oxidized nitroaromatic compound + NADPH <=> a reduced nitroaromatic compound + NADP(+) | intracellular | 1.-.-.- | MetaCyc_GJN7_594_MONOMER | -
MNXR63856_i | sn-glycerol 1-phosphate(2-) + a diacylglycerol prolipoprotein <=> a prolipoprotein + sn-glycerol 3-phosphate(2-) | intracellular | - | MetaCyc_GJN7_1264_MONOMER | -
MNXR61799_i | a prolipoprotein + H2O <=> a cleaved lipoprotein signal peptide + lipoprotein | intracellular | 3.4.23.36 | MetaCyc_GJN7_1135_MONOMER | -
MNXR55516_i | Ubiquinone-8 + sn-glycerol 3-phosphate(2-) <=> ubiquinol-8 + glycerone phosphate | intracellular | 1.1.5.3, 1.1.99.5 | MetaCyc_GJN7_1458_MONOMER or MetaCyc_GJN7_1559_MONOMER or MetaCyc_GJN7_1560_MONOMER | -
MNXR21689_i | fluoroacetaldehyde + glycerone phosphate <=> 5-fluoro-5-deoxy-d-ribulose-1-phosphate | intracellular | - | - | -
MNXR21688_i | 5-fluoro-5-deoxy-D-ribose-1-phosphate <=> 5-fluoro-5-deoxy-d-ribulose-1-phosphate | intracellular | 5.3.1.- | - | -
MNXR59196_i: Glycerophosphodiester glycerophosphohydrolase | H2O + glycerol 1-phosphodiester <=> H(+) + sn-glycerol 3-phosphate(2-) + a primary alcohol | intracellular | 3.1.4.46 | MetaCyc_GJN7_1556_MONOMER | -
MNXR56440_i: phosphate-monoester phosphohydrolase | a primary alcohol + phosphate <=> phosphate monoester (0) + H2O | intracellular | 3.1.3.1, 3.1.3.2 | MetaCyc_GJN7_1546_MONOMER or MetaCyc_GJN7_1680_MONOMER | -
MNXR63926_i | thioredoxin + alkyl hydroperoxide <=> thioredoxin disulfide + H2O + a primary alcohol | intracellular | 1.11.1.15 | MetaCyc_GJN7_1408_MONOMER | -
MNXR7457_i: 2'-Deoxyribonucleoside diphosphate:oxidized-thioredoxin 2'-oxidoreductase | thioredoxin + ribonucleoside diphosphate <=> thioredoxin disulfide + H2O + 2'-deoxyribonucleoside diphosphate | intracellular | 1.17.4.1 | MetaCyc_GJN7_524_MONOMER or MetaCyc_GJN7_525_MONOMER | -
MNXR63596_i | thioredoxin + a protein-L-methionine-(S)-S-oxide <=> thioredoxin disulfide + H2O + L-methionine zwitterion | intracellular | 1.8.4.11 | MetaCyc_GJN7_717_MONOMER | -
MNXR61744_i | H2O + a protein with N-terminal methionine <=> L-methionine zwitterion + a peptide | intracellular | 3.4.11.18 | MetaCyc_GJN7_413_MONOMER | -
MNXR8095_i: S-adenosyl-L-methionine:fluoride adenosyltransferase | 5'-deoxy-5'-fluoroadenosine + L-methionine zwitterion <=> S-adenosyl-L-methionine + fluoride | intracellular | 2.5.1.63 | - | -
MNXR59168_i: S-adenosyl-L-methionine:tRNA 5-methylaminomethyl-2-thiouridine methyltransferase | H(+) + S-adenosyl-L-homocysteine + tRNA containing 5-methylaminomethyl-2-thiouridylate <=> S-adenosyl-L-methionine + a tRNA containing 5-aminomethyl-2-thiouridine | intracellular | 2.1.1.61 | MetaCyc_GJN7_1836_MONOMER | -
MNXR64212_i | H(+) + S-adenosyl-L-homocysteine + a tRNA containing 5-methyluridine54 <=> S-adenosyl-L-methionine + a tRNA uridine54 | intracellular | 2.1.1.35 | MetaCyc_GJN7_1314_MONOMER | -
MNXR21608_i | N6-dimethyladenine1518/N6-dimethyladenine1519in 16S rRNA + 4 S-adenosyl-L-homocysteine <=> adenine1518/adenine1519 in 16S rRNA + 4 S-adenosyl-L-methionine | intracellular | 2.1.1.182 | MetaCyc_GJN7_1623_MONOMER | -
MNXR49040_i | H(+) + biotin + 2 5'-deoxyadenosine + 2 L-methionine zwitterion + an unsulfurated sulfur acceptor <=> dethiobiotin(1-) + 2 S-adenosyl-L-methionine + S-sulfanyl-[acceptor] | intracellular | 2.8.1.6 | MetaCyc_GJN7_1129_MONOMER | -
MNXR49618_i | an L-cysteine desulfurase + S-sulfanyl-[acceptor] <=> an [L-cysteine desulfurase]-S-sulfanyl-L-cysteine + a sulfur acceptor | intracellular | - | MetaCyc_GJN7_311_MONOMER | -
MNXR24160_i | L-cysteine zwitterion + an L-cysteine desulfurase <=> L-alanine zwitterion + an [L-cysteine desulfurase]-S-sulfanyl-L-cysteine | intracellular | 2.8.1.7 | MetaCyc_GJN7_311_MONOMER | -
MNXR22265_i | AMP + an L-cysteine desulfurase + a thiocarboxy-adenylated-[ThiS-Protein] <=> an [L-cysteine desulfurase]-S-sulfanyl-L-cysteine + a carboxy-adenylated-[ThiS sulfur-carrier protein] | intracellular | - | - | -
MNXR22178_i | a carboxy-adenylated small subunit of molybdopterin synthase + an [L-cysteine desulfurase]-S-sulfanyl-L-cysteine <=> a thiocarboxylated small subunit of molybdopterin synthase + AMP + an L-cysteine desulfurase | intracellular | 2.8.1.11 | - | -
MNXR63500_i | 2 a small subunit of molybdopterin synthase + molybdopterin(3-) <=> 2 a thiocarboxylated small subunit of molybdopterin synthase + precursor Z + H2O | intracellular | 2.8.1.12 | MetaCyc_GJN7_512_MONOMER or MetaCyc_GJN7_513_MONOMER | -
MNXR24016_i | a ThiI sulfur-carrier protein + AMP + a thiocarboxy-adenylated-[ThiS-Protein] <=> a [ThiI sulfur-carrier protein]-S-sulfanylcysteine + a carboxy-adenylated-[ThiS sulfur-carrier protein] | intracellular | - | - | -
MNXR49832_i | L-cysteine zwitterion + a [ThiI sulfur-carrier protein]-L-cysteine <=> a [ThiI sulfur-carrier protein]-S-sulfanylcysteine + L-alanine zwitterion | intracellular | 2.8.1.7 | MetaCyc_GJN7_311_MONOMER | -
MNXR62633_i | H(+) + L-cysteine zwitterion + a sulfur acceptor <=> L-alanine zwitterion + S-sulfanyl-[acceptor] | intracellular | 2.8.1.7 | MetaCyc_GJN7_311_MONOMER | -
MNXR24150_i | H2O + 3-sulfino-L-alanine <=> L-alanine zwitterion + HSO(3)(-) | intracellular | 4.4.1.- | MetaCyc_GJN7_621_MONOMER | -
MNXR23192_i | H(+) + HSO(3)(-) <=> HSO(3)(-) | intracellular | - | - | -
MNXR57577_i | 3 H(+) + 5'-deoxyadenosine + formate + L-methionine zwitterion + 4-amino-2-methyl-5-phosphonatomethylpyrimidine(2-) + carbon monoxide <=> S-adenosyl-L-methionine + 5-amino-1-(5-phosphonato-D-ribosyl)imidazol-3-ium | intracellular | 4.1.99.17 | - | -
MNXR24845_i | S-adenosyl-L-homocysteine + N7-methylguanine46 in tRNA <=> guanine46 in tRNA + S-adenosyl-L-methionine | intracellular | 2.1.1.33 | MetaCyc_GJN7_276_MONOMER | -
MNXR5475_i: S-adenosyl-L-methionine:uroporphyrinogen-III C-methyltransferase | H(+) + S-adenosyl-L-homocysteine + precorrin-1(8-) <=> S-adenosyl-L-methionine + uroporphyrinogen III(8-) | intracellular | 2.1.1.107 | MetaCyc_GJN7_1460_MONOMER | -
MNXR6043_i | S-adenosyl-L-homocysteine + precorrin-2(7-) <=> S-adenosyl-L-methionine + precorrin-1(8-) | intracellular | 2.1.1.107 | - | -
MNXR5286_i | H(+) + 2 S-adenosyl-L-homocysteine + precorrin-2(7-) <=> 2 S-adenosyl-L-methionine + uroporphyrinogen III(8-) | intracellular | 2.1.1.107 | MetaCyc_GJN7_1460_MONOMER | -
MNXR20781_i | S-adenosyl-L-methionine + an inactive ribonucleoside triphosphate reductase <=> an active ribonucleoside triphosphate reductase + 5'-deoxyadenosine + L-methionine zwitterion | intracellular | 1.97.1.- | MetaCyc_GJN7_1020_MONOMER | -
MNXR49917_i | S-adenosyl-L-methionine + a reduced flavodoxin + a [formate C acetyltransferase]-glycine <=> a [formate C acetyltransferase]-glycin -2-yl radical + a flavodoxin semiquinone + 5'-deoxyadenosine + L-methionine zwitterion | intracellular | 1.97.1.4 | MetaCyc_GJN7_1657_MONOMER or MetaCyc_GJN7_1841_MONOMER | -
MNXR61474_i | thioredoxin + a protein-L-methionine-(R)-S-oxide <=> thioredoxin disulfide + H2O + L-methionine zwitterion | intracellular | 1.8.4.12 | MetaCyc_GJN7_717_MONOMER | -
MNXR24120_i | 2 H(+) + an epoxyqueuosine34 in tRNA + adenine + L-methionine zwitterion <=> a 7-aminomethyl-7-deazaguanosine34 in tRNA + S-adenosyl-L-methionine | intracellular | 2.4.99.17 | MetaCyc_GJN7_177_MONOMER | -
MNXR63854_i | 7-ammoniomethyl-7-deazaguanine + a guanine34 in tRNA <=> a 7-aminomethyl-7-deazaguanosine34 in tRNA + guanine | intracellular | 2.4.2.29 | MetaCyc_GJN7_176_MONOMER | -
MNXR24172_i | H2O + guanosine <=> aldehydo-D-ribose + guanine | intracellular | 3.2.2.1 | - | -
MNXR62118_i | H(+) + ADP + D-ribose 5-phosphate <=> aldehydo-D-ribose + ATP | intracellular | 2.7.1.15 | MetaCyc_GJN7_1670_MONOMER | -
MNXR24255_i | beta-D-ribose <=> aldehydo-D-ribose | intracellular | - | - | -
MNXR6175_i | H2O + uridine <=> uracil + aldehydo-D-ribose | intracellular | 3.2.2.3 | - | -
MNXR20082_i | H2O + adenosine <=> adenine + aldehydo-D-ribose | intracellular | 3.2.2.7 | - | -
MNXR22786_i | H(+) + ribose-1-arsenate + dihydrolipoate <=> lipoate + aldehydo-D-ribose + arsenite(1-) | intracellular | - | MetaCyc_GJN7_167_MONOMER | -
MNXR5507_i | H2O + cytidine <=> aldehydo-D-ribose + cytosine | intracellular | 3.2.2.- | - | -
MNXR24028_i | H2O + arsenite(1-) + an oxidized glutaredoxin <=> a reduced glutaredoxin + arsenate(2-) | intracellular | 1.20.4.1 | MetaCyc_GJN7_167_MONOMER | -
MNXR20655_i | 2 glutathione + an oxidized glutaredoxin <=> glutathione disulfide(2-) + a reduced glutaredoxin | intracellular | 1.8.4.- | - | -
MNXR37677_i | purine ribonucleoside + arsenate(2-) <=> ribose-1-arsenate + purine nucleobase | intracellular | 2.4.2.1 | MetaCyc_GJN7_1659_MONOMER | -
RXN-14029 | a purine 2'-deoxyribonucleoside: + phosphate <=> purine nucleobase + 2-deoxy-alpha-D-ribose 1-phosphate(2-) | intracellular | - | MetaCyc_GJN7_1659_MONOMER | -
MNXR37237_i | purine ribonucleoside + phosphate <=> alpha-D-ribose 1-phosphate(2-) + purine nucleobase | intracellular | 2.4.2.1 | MetaCyc_GJN7_1659_MONOMER | -
MNXR21687_i | 5'-deoxy-5'-fluoroadenosine + phosphate <=> 5-fluoro-5-deoxy-D-ribose-1-phosphate + adenine | intracellular | 2.4.2.1 | MetaCyc_GJN7_1659_MONOMER | -
MNXR21667_i | 5'-chloro-5'-deoxyadenosine + phosphate <=> 5-chloro-5-deoxyribose 1-phosphate + adenine | intracellular | 2.4.2.1 | MetaCyc_GJN7_1659_MONOMER | -
MNXR24137_i | uracil + an AP(apurinic or apyrimidinic) site created by glycosylic bond cleavage <=> a DNA with uracil | intracellular | 3.2.2.27 | MetaCyc_GJN7_20_MONOMER or MetaCyc_GJN7_1886_MONOMER | -
MNXR49698_i | S-adenosyl-L-homocysteine + a methylated methyl acceptor <=> S-adenosyl-L-methionine + a demethylated methyl acceptor | intracellular | 2.1.1.- | - | -
MNXR61739_i | H2O + a peptide <=> an L-amino acid + a peptide | intracellular | 3.4.11.1, 3.4.11.14, 3.4.11.16, 3.4.11.9, 3.4.16.5, 3.4.17.1, 3.4.17.18, 3.4.17.19 | MetaCyc_GJN7_1346_MONOMER or MetaCyc_GJN7_466_MONOMER | -
MNXR61741_i | H2O + protein polypeptide chain <=> an L-amino acid + a peptide | intracellular | 3.4.11.-, 3.4.11.13, 3.4.11.22, 3.4.11.23 | MetaCyc_GJN7_1292_MONOMER | -
MNXR36926_i | L-proline + an L-amino acid <=> a dipeptide with proline at carboxy terminal + H2O | intracellular | 3.4.13.9 | MetaCyc_GJN7_1568_MONOMER | -
MNXR61746_i | H2O + tripeptide <=> an L-amino acid + dipeptide | intracellular | 3.4.11.4 | MetaCyc_GJN7_631_MONOMER | -
MNXR61742_i | protein polypeptide chain <=> a peptide | intracellular | 3.4.11.15, 3.4.11.20, 3.4.11.21, 3.4.11.3, 3.4.11.6, 3.4.18.1, 3.4.21.-, 3.4.21.1, 3.4.21.10, 3.4.21.100, 3.4.21.102, 3.4.21.103, 3.4.21.106, 3.4.21.107, 3.4.21.108, 3.4.21.109, 3.4.21.112, 3.4.21.117, 3.4.21.118, 3.4.21.12, 3.4.21.19, 3.4.21.2, 3.4.21.20, 3.4.21.25, 3.4.21.26, 3.4.21.3, 3.4.21.34, 3.4.21.35, 3.4.21.36, 3.4.21.37, 3.4.21.39, 3.4.21.4, 3.4.21.48, 3.4.21.49, 3.4.21.50, 3.4.21.53, 3.4.21.57, 3.4.21.59, 3.4.21.61, 3.4.21.62, 3.4.21.63, 3.4.21.64, 3.4.21.65, 3.4.21.66, 3.4.21.67, 3.4.21.70, 3.4.21.71, 3.4.21.76, 3.4.21.78, 3.4.21.79, 3.4.21.80, 3.4.21.81, 3.4.21.82, 3.4.21.90, 3.4.21.91, 3.4.21.92, 3.4.21.93, 3.4.21.94, 3.4.21.96, 3.4.21.97, 3.4.21.99, 3.4.22.1, 3.4.22.10, 3.4.22.15, 3.4.22.16, 3.4.22.2, 3.4.22.25, 3.4.22.27, 3.4.22.3, 3.4.22.30, 3.4.22.31, 3.4.22.32, 3.4.22.33, 3.4.22.34, 3.4.22.35, 3.4.22.37, 3.4.22.38, 3.4.22.39, 3.4.22.41, 3.4.22.42, 3.4.22.43, 3.4.22.44, 3.4.22.46, 3.4.22.47, 3.4.22.48, 3.4.22.50, 3.4.22.51, 3.4.22.52, 3.4.22.6, 3.4.22.67, 3.4.22.7, 3.4.22.8, 3.4.23.1, 3.4.23.12, 3.4.23.16, 3.4.23.18, 3.4.23.19, 3.4.23.2, 3.4.23.20, 3.4.23.21, 3.4.23.22, 3.4.23.23, 3.4.23.24, 3.4.23.25, 3.4.23.26, 3.4.23.28, 3.4.23.29, 3.4.23.3, 3.4.23.30, 3.4.23.31, 3.4.23.32, 3.4.23.34, 3.4.23.40, 3.4.23.41, 3.4.23.42, 3.4.23.44, 3.4.23.47, 3.4.23.49, 3.4.23.5, 3.4.24.1, 3.4.24.11, 3.4.24.12, 3.4.24.15, 3.4.24.17, 3.4.24.18, 3.4.24.20, 3.4.24.21, 3.4.24.22, 3.4.24.23, 3.4.24.24, 3.4.24.25, 3.4.24.26, 3.4.24.27, 3.4.24.28, 3.4.24.29, 3.4.24.30, 3.4.24.31, 3.4.24.33, 3.4.24.34, 3.4.24.35, 3.4.24.36, 3.4.24.37, 3.4.24.38, 3.4.24.39, 3.4.24.40, 3.4.24.41, 3.4.24.42, 3.4.24.43, 3.4.24.44, 3.4.24.45, 3.4.24.46, 3.4.24.47, 3.4.24.48, 3.4.24.49, 3.4.24.50, 3.4.24.51, 3.4.24.52, 3.4.24.53, 3.4.24.54, 3.4.24.6, 3.4.24.60, 3.4.24.61, 3.4.24.62, 3.4.24.63, 3.4.24.65, 3.4.24.66, 3.4.24.67, 3.4.24.69, 3.4.24.72, 3.4.24.73, 3.4.24.74, 3.4.24.78, 3.4.24.81, 3.4.24.83, 3.4.24.85, 3.4.25.1, 5.3.4.1 | MetaCyc_GJN7_1292_MONOMER or MetaCyc_GJN7_793_MONOMER or MetaCyc_GJN7_1710_MONOMER | -
MNXR61806_i | H2O + peptidoglycan <=> N-acetylmuramate + a peptide | intracellular | 3.4.24.32, 3.5.1.28 | MetaCyc_GJN7_60_MONOMER | -
MNXR61807_i | H2O + protein polypeptide chain <=> a peptide | intracellular | 3.4.24.-, 3.4.24.55, 3.4.24.76, 3.4.24.77 | MetaCyc_GJN7_793_MONOMER | -
MNXR61783_i | oligopeptide <=> a peptide | intracellular | 3.4.21.83, 3.4.24.16, 3.4.24.70 | MetaCyc_GJN7_793_MONOMER or MetaCyc_GJN7_1878_MONOMER | -
MNXR61786_i | H2O + a peptide with a leader sequence <=> a leader sequence + a peptide | intracellular | 3.4.21.89 | MetaCyc_GJN7_13_MONOMER | -
RXN-13805 | hexadecanedioyl-CoA: C37H60N7O19P3S + sn-glycerol 3-phosphate(2-) <=> CoA + 1-C16:0-DCA-2-LPA: C19H35O9P | intracellular | - | MetaCyc_GJN7_1411_MONOMER | -
MNXR61613_i | pyruvate + 3'-phospho-L-histidine <=> a [protein]-L-histidine + phosphoenolpyruvate | intracellular | 2.7.3.9 | MetaCyc_GJN7_420_MONOMER | -
MNXR62608_i | CO(2) + phosphoenolpyruvate + IDP <=> ITP(3-) + oxaloacetate | intracellular | 4.1.1.32 | MetaCyc_GJN7_950_MONOMER or MetaCyc_GJN7_1353_MONOMER | -
MNXR22557_i | pyruvate + hydroxylamine <=> H2O + pyruvate oxime | intracellular | - | - | -
MNXR61854_i | pyruvate + N-acetyl-alpha-D-mannosamine <=> N-acetylneuraminate | intracellular | 4.1.3.3 | MetaCyc_GJN7_1806_MONOMER | -
MNXR22215_i | 2 Fe(2+) + 2 dioxygen <=> 2 Fe(3+) + 2 superoxide | intracellular | - | - | -
MNXR62621_i | H(+) + Fe(2+) + hydrogen peroxide <=> Fe(3+) + H2O + hydroxyl | intracellular | - | - | -
MNXR62372_i | H(+) + 8-oxo-dGTP <=> dGTP(3-) + hydroxyl | intracellular | - | - | -
MNXR62371_i | H(+) + 8-oxo-GTP <=> GTP + hydroxyl | intracellular | - | - | -
MNXR24366_i | H2O + dGTP(3-) + an oxidized flavodoxin <=> a reduced flavodoxin + GTP | intracellular | - | - | -
RXN-13991 | a 7,8-dihydroxy-long-chain acyl-[acp]: + dioxygen + a reduced flavodoxin <=> 7-oxoheptanoyl-[acyl-carrier-protein]: + an n-alkanal + 2 H2O + an oxidized flavodoxin | intracellular | - | - | -